D-phenylglycine degradation in Hyphomicrobium nitrativorans
Subsystem of Hyphomicrobium-nitrativorans (paromita98/RECONSTRUCTION-OF-GENOME-SCALE-METABOLIC-MODEL), a genome-scale metabolic model of Hyphomicrobium nitrativorans. It holds 8 reactions and 5 genes.

1. benzoylformate carboxy-lyase (benzaldehyde-forming), EC 4.1.1.7
   H+ + Benzoylformate → CO2 + Benzaldehyde  (cytosol)

2. Benzaldehyde:NAD+ oxidoreductase, EC 1.2.1.29
   H2O + NAD + Benzaldehyde ⇌ 2 H+ + NADH + Benzoate  (cytosol)
   Genes: NC_022997_1_1481139_1479727 or NC_022997_1_2173845_2172439 or NC_022997_1_2432371_2430950

3. 4-Hydroxybenzoylformate carboxy-lyase, EC 4.1.1.7
   H+ + 4-Hydroxybenzoylformate → CO2 + p-Hydroxybenzaldehyde  (cytosol)

4. 4-hydroxybenzaldehyde:NAD+ oxidoreductase, EC 1.2.1.28
   H2O + NAD + p-Hydroxybenzaldehyde ⇌ 2 H+ + NADH + 4-Hydroxybenzoate  (cytosol)
   Genes: NC_022997_1_1481145_1479727 or NC_022997_1_2432371_2430950 or NC_022997_1_2652127_2653641

5. p-Methylbenzaldehyde:NADP+ oxidoreductase, EC 1.2.1.28
   H2O + NADP + p-Tolualdehyde ⇌ 2 H+ + NADPH + Toluate  (cytosol)
   Genes: NC_022997_1_1481145_1479727

6. rxn03934, EC 1.2.1.28
   H2O + NADP + o-Tolualdehyde ⇌ 2 H+ + NADPH + o-Toluate  (cytosol)
   Genes: NC_022997_1_1481145_1479727

7. rxn03935, EC 1.2.1.28
   H2O + NADP + m-Tolualdehyde ⇌ 2 H+ + NADPH + m-toluate  (cytosol)
   Genes: NC_022997_1_1481145_1479727

8. 3-hydroxybenzaldehyde:NAD+ oxidoreductase, EC 1.2.1.28
   H2O + NAD + 3-Hydroxybenzaldehyde ⇌ 2 H+ + NADH + 3-Hydroxybenzoate  (cytosol)
   Genes: NC_022997_1_1481145_1479727 or NC_022997_1_2432371_2430950 or NC_022997_1_2652127_2653641